One subsystem of AGORA2 Klebsiella pneumoniae VAKPC252, a genome-scale metabolic model of Klebsiella pneumoniae VAKPC252, version 2.01: 5 reactions and 7 genes.
Reactions are grouped by the subsystem they have in other AGORA2 strains.

reaction | equation | compartment | EC | gene rule | PMID
GD1b synthase | CMP-N-acetyl-beta-neuraminate(2-) + ganglioside GM1 <=> CMP + GD1b + H+ | cytoplasm | - | WP_004144656.1 or HK40_RS15970 | -
GD2 synthase | N-Acetyl-D-galactosaminyl-1,4-beta-N-acetylneuraminyl-2,3-alpha-D- galactosyl-1,4-beta-D-glucosylceramide + CMP-N-acetyl-beta-neuraminate(2-) <=> CMP + GD2 + H+ | cytoplasm | - | WP_004144656.1 or HK40_RS15970 | -
GQ1 synthase | CMP-N-acetyl-beta-neuraminate(2-) + GT1a <=> CMP + GQ1 + H+ | cytoplasm | - | HK40_RS15970 or WP_004144656.1 | -
GT1b synthase | CMP-N-acetyl-beta-neuraminate(2-) + N-acetylneuraminosyl-D-galactosyl-N-acetyl-D-galactosaminyl-(N-acetylneuraminosyl)-D-galactosyl-D-glucosylceramide dianion <=> CMP + GT1b + H+ | cytoplasm | - | WP_004144656.1 or HK40_RS15970 | -
Sialidase, Cytosol (Neu2) | GT1b + H2O => N-acetylneuraminate + GD1b | cytoplasm | - | WP_002912825.1 or WP_004151964.1 or HK40_RS07040 or HK40_RS02855 or HK40_RS10445 | -

Genes: WP_004144656.1, HK40_RS15970, WP_002912825.1, WP_004151964.1, HK40_RS07040, HK40_RS02855, HK40_RS10445

Subsystem: O-glycan degradation